PWY-8328 in an organism or community that the file does not name
Subsystem of GCA_030296915.1 (dienerlab/2026_strain_course), a genome-scale metabolic model of an organism or community that the file does not name. It holds 3 reactions.

- ATP + CoA + Acetate => PPi + H+ + AMP + Acetyl-CoA in the cytosol. Acetate:CoA ligase (AMP-forming) (EC 6.2.1.1), no gene assigned. KEGG R00235; MetaNetX MNXR95413.
- ATP + Acetate => PPi + Acetyl adenylate in the cytosol. ATP:acetate adenylyltransferase (EC 6.2.1.1), no gene assigned. KEGG R00316; MetaNetX MNXR105307.
- CoA + Acetyl adenylate => H+ + AMP + Acetyl-CoA in the cytosol. acetyl adenylate:CoA acetyltransferase (EC 6.2.1.1), no gene assigned. KEGG R00236; MetaNetX MNXR105304.